One subsystem of Path2Models BMID000000140486, a genome-scale metabolic model of Legionella pneumophila (strain Lens): 20 reactions and 9 genes.
The model assigns no subsystems; reactions are grouped by the KEGG pathway of their KEGG reaction, so a group may be only a fragment of its pathway. Arrows are two-way because the pipeline did not curate directions.

1. 5,10-Methylenetetrahydrofolate:dUMP C-methyltransferase, EC 2.1.1.45
   (6R)-5,10-methylenetetrahydrofolate + dUMP ⇌ dTMP + dihydrofolate(2-)  (intracellular)
   Genes: lpl2781
   KEGG R02101

2. 5,6,7,8-tetrahydrofolate:NAD+ oxidoreductase, EC 1.5.1.3
   H(+) + NADH(2-) + dihydrofolate(2-) ⇌ (6S)-5,6,7,8-tetrahydrofolate + NAD(+)  (intracellular)
   Genes: lpl0353
   KEGG R00936

3. dihydrofolate:NAD+ oxidoreductase, EC 1.5.1.3
   H(+) + NADH(2-) + folate ⇌ dihydrofolate(2-) + NAD(+)  (intracellular)
   Genes: lpl0353
   KEGG R02235

4. 5,6,7,8-tetrahydrofolate:NADP+ oxidoreductase, EC 1.5.1.3
   H(+) + dihydrofolate(2-) + NADPH ⇌ NADP(+) + (6S)-5,6,7,8-tetrahydrofolate  (intracellular)
   Genes: lpl0353
   KEGG R00939

5. dihydrofolate:NADP+ oxidoreductase, EC 1.5.1.3
   H(+) + NADPH + folate ⇌ dihydrofolate(2-) + NADP(+)  (intracellular)
   Genes: lpl0353
   KEGG R02236

6. 5,10-methylenetetrahydrofolate:NADP+ oxidoreductase, EC 1.5.1.5
   (6R)-5,10-methylenetetrahydrofolate + NADP(+) ⇌ (6R)-5,10-methenyltetrahydrofolate + NADPH  (intracellular)
   Genes: lpl1260
   KEGG R01220

7. R04326, EC 2.1.2.2
   H2O + N(1)-(5-phospho-D-ribosyl)glycinamide(1-) + (6R)-5,10-methenyltetrahydrofolate ⇌ 2 H(+) + N(2)-formyl-N(1)-(5-phospho-D-ribosyl)glycinamide(2-) + (6S)-5,6,7,8-tetrahydrofolate  (intracellular)
   Genes: lpl1637
   KEGG R04326

8. 10-Formyltetrahydrofolate:5'-phosphoribosylglycinamide formyltransferase, EC 2.1.2.2
   H(+) + N(2)-formyl-N(1)-(5-phospho-D-ribosyl)glycinamide(2-) + (6S)-5,6,7,8-tetrahydrofolate ⇌ 10-formyltetrahydrofolate(2-) + N(1)-(5-phospho-D-ribosyl)glycinamide(1-)  (intracellular)
   Genes: lpl1637 or lpl0502
   KEGG R04325

9. 10-Formyltetrahydrofolate:5'-phosphoribosyl-5-amino-4-imidazolecarboxamide formyltransferase, EC 2.1.2.3
   10-formyltetrahydrofolate(2-) + 5-amino-1-(5-phospho-D-ribosyl)imidazole-4-carboxamide(2-) ⇌ 5-formamido-1-(5-phospho-D-ribosyl)imidazole-4-carboxamide(2-) + (6S)-5,6,7,8-tetrahydrofolate  (intracellular)
   Genes: lpl0502 or lpl1637
   KEGG R04560

10. 5,10-Methylenetetrahydrofolate:glycine hydroxymethyltransferase, EC 2.1.2.1
   (6R)-5,10-methylenetetrahydrofolate + H2O + glycine ⇌ L-serine + (6S)-5,6,7,8-tetrahydrofolate  (intracellular)
   Genes: lpl0762 or lpl0117
   KEGG R00945

11. S-aminomethyldihydrolipoylprotein:(6S)-tetrahydrofolate aminomethyltransferase (ammonia-forming), EC 2.1.2.10
   NH4(+) + dihydrolipoylprotein + (6R)-5,10-methylenetetrahydrofolate ⇌ (6S)-5,6,7,8-tetrahydrofolate + S(8)-aminomethyldihydrolipoylprotein  (intracellular)
   Genes: lpl0117 or lpl0762
   KEGG R04125

12. 10-Formyltetrahydrofolate:L-methionyl-tRNA N-formyltransferase, EC 2.1.2.9
   (6S)-5,6,7,8-tetrahydrofolate + N-formylmethionyl-tRNA(fMet) ⇌ 10-formyltetrahydrofolate(2-) + Met-tRNA(Met)  (intracellular)
   Genes: lpl2517
   KEGG R03940

13. 5,10-Methenyltetrahydrofolate 5-hydrolase (decyclizing), EC 3.5.4.9, 6.3.4.3
   H2O + (6R)-5,10-methenyltetrahydrofolate ⇌ H(+) + 10-formyltetrahydrofolate(2-)  (intracellular)
   Genes: lpl1260
   KEGG R01655

14. Formate:tetrahydrofolate ligase (ADP-forming), EC 3.5.4.9, 6.3.4.3
   ATP + formate + (6S)-5,6,7,8-tetrahydrofolate ⇌ 10-formyltetrahydrofolate(2-) + ADP + phosphate  (intracellular)
   Genes: lpl0502 or lpl1637
   KEGG R00943

15. 5,6,7,8-tetrahydrofolate:NAD+ oxidoreductase, EC 1.5.1.3
   2 H(+) + 2 NADH(2-) + folate ⇌ (6S)-5,6,7,8-tetrahydrofolate + 2 NAD(+)  (intracellular)
   Genes: lpl0353
   KEGG R00937

16. 5,10-methylenetetrahydrofolate:NAD+ oxidoreductase, EC 1.5.1.15, 1.5.1.5
   (6R)-5,10-methylenetetrahydrofolate + NAD(+) ⇌ NADH(2-) + (6R)-5,10-methenyltetrahydrofolate  (intracellular)
   Genes: lpl1260
   KEGG R01218

17. S-Aminomethyldihydrolipoylprotein:(6S)-tetrahydrofolate aminomethyltransferase (ammonia-forming), EC 2.1.2.10
   H2O + (6R)-5,10-methenyltetrahydrofolate ⇌ H(+) + 5-Formyltetrahydrofolate  (intracellular)
   Genes: lpl0117
   KEGG R02300

18. 5,6,7,8-tetrahydrofolate:NADP+ oxidoreductase, EC 1.5.1.3
   2 H(+) + 2 NADPH + folate ⇌ 2 NADP(+) + (6S)-5,6,7,8-tetrahydrofolate  (intracellular)
   Genes: lpl0353
   KEGG R00940

19. 5-Formiminotetrahydrofolate:L-glutamate N-formiminotransferase, EC 2.1.2.5, 4.3.1.4
   L-glutamate + 5-formimidoyltetrahydrofolate(2-) ⇌ N-formimidoyl-L-glutamate(1-) + (6S)-5,6,7,8-tetrahydrofolate  (intracellular)
   Genes: lpl0746
   KEGG R02287

20. 5,10-Methylenetetrahydrofolate:D-alanine 2-hydroxymethyltransferase, EC 2.1.2.7
   D-alanine zwitterion + (6R)-5,10-methylenetetrahydrofolate + H2O ⇌ 2-methylserine zwitterion + (6S)-5,6,7,8-tetrahydrofolate  (intracellular)
   Genes: lpl0117 or lpl0762
   KEGG R01225

Subsystem: One carbon pool by folate